One subsystem of The Consensus Genome-Scale Metabolic Model of Yeast (hongzhonglu/digital_cell_course), a genome-scale metabolic model of Saccharomyces cerevisiae S288C: 122 reactions and 10 genes.

- D-glucose 6-phosphate -> 1D-myo-inositol 1-phosphate in the cytoplasm. myo-inositol-1-phosphate synthase (EC 5.5.1.4), encoded by INO1.
- 1D-myo-inositol 1-phosphate + H2O -> myo-inositol + phosphate in the cytoplasm. myo-inositol 1-phosphatase (EC 3.1.3.25), encoded by INM2 or INM1. PMID 10844654.
- CDP-diacylglycerol (1-16:0, 2-16:1) + myo-inositol -> 2 H+ + CMP + 1-phosphatidyl-1D-myo-inositol (1-16:0, 2-16:1) in the endoplasmic reticulum membrane. PI synthase (1-16:0, 2-16:1), ER membrane (EC 2.7.8.11), encoded by PIS1. PMID 22345606. model.S(1281,1146) curated (PR #222)
- CDP-diacylglycerol (1-16:1, 2-16:1) + myo-inositol -> 2 H+ + CMP + 1-phosphatidyl-1D-myo-inositol (1-16:1, 2-16:1) in the endoplasmic reticulum membrane. PI synthase (1-16:1, 2-16:1), ER membrane (EC 2.7.8.11), encoded by PIS1. PMID 22345606. model.S(1281,1147) curated (PR #222)
- CDP-diacylglycerol (1-18:0, 2-16:1) + myo-inositol -> 2 H+ + CMP + 1-phosphatidyl-1D-myo-inositol (1-18:0, 2-16:1) in the endoplasmic reticulum membrane. PI synthase (1-18:0, 2-16:1), ER membrane (EC 2.7.8.11), encoded by PIS1. PMID 22345606. model.S(1281,1148) curated (PR #222)
- CDP-diacylglycerol (1-18:1, 2-16:1) + myo-inositol -> 2 H+ + CMP + 1-phosphatidyl-1D-myo-inositol (1-18:1, 2-16:1) in the endoplasmic reticulum membrane. PI synthase (1-18:1, 2-16:1), ER membrane (EC 2.7.8.11), encoded by PIS1. PMID 22345606. model.S(1281,1149) curated (PR #222)
- CDP-diacylglycerol (1-16:0, 2-18:1) + myo-inositol -> 2 H+ + CMP + 1-phosphatidyl-1D-myo-inositol (1-16:0, 2-18:1) in the endoplasmic reticulum membrane. PI synthase (1-16:0, 2-18:1), ER membrane (EC 2.7.8.11), encoded by PIS1. PMID 22345606. model.S(1281,1150) curated (PR #222)
- CDP-diacylglycerol (1-16:1, 2-18:1) + myo-inositol -> 2 H+ + CMP + 1-phosphatidyl-1D-myo-inositol (1-16:1, 2-18:1) in the endoplasmic reticulum membrane. PI synthase (1-16:1, 2-18:1), ER membrane (EC 2.7.8.11), encoded by PIS1. PMID 22345606. model.S(1281,1151) curated (PR #222)
- CDP-diacylglycerol (1-18:0, 2-18:1) + myo-inositol -> 2 H+ + CMP + 1-phosphatidyl-1D-myo-inositol (1-18:0, 2-18:1) in the endoplasmic reticulum membrane. PI synthase (1-18:0, 2-18:1), ER membrane (EC 2.7.8.11), encoded by PIS1. PMID 22345606. model.S(1281,1152) curated (PR #222)
- CDP-diacylglycerol (1-18:1, 2-18:1) + myo-inositol -> 2 H+ + CMP + 1-phosphatidyl-1D-myo-inositol (1-18:1, 2-18:1) in the endoplasmic reticulum membrane. PI synthase (1-18:1, 2-18:1), ER membrane (EC 2.7.8.11), encoded by PIS1. PMID 22345606. model.S(1281,1153) curated (PR #222)
- ATP + H+ + 1-phosphatidyl-1D-myo-inositol 4-phosphate (1-16:0, 2-16:1) -> ADP + 1-phosphatidyl-1D-myo-inositol 4,5-bisphosphate (1-16:0, 2-16:1) in the nucleus. PI 4-P 5-kinase (1-16:0, 2-16:1), nucleus (EC 2.7.1.68), encoded by MSS4. PMID 22345606. model.S(607,1544) curated (PR #222)
- ATP + H+ + 1-phosphatidyl-1D-myo-inositol 4-phosphate (1-16:1, 2-16:1) -> ADP + 1-phosphatidyl-1D-myo-inositol 4,5-bisphosphate (1-16:1, 2-16:1) in the nucleus. PI 4-P 5-kinase (1-16:1, 2-16:1), nucleus (EC 2.7.1.68), encoded by MSS4. PMID 22345606. model.S(607,1545) curated (PR #222)
- ATP + H+ + 1-phosphatidyl-1D-myo-inositol 4-phosphate (1-18:0, 2-16:1) -> ADP + 1-phosphatidyl-1D-myo-inositol 4,5-bisphosphate (1-18:0, 2-16:1) in the nucleus. PI 4-P 5-kinase (1-18:0, 2-16:1), nucleus (EC 2.7.1.68), encoded by MSS4. PMID 22345606. model.S(607,1546) curated (PR #222)
- ATP + H+ + 1-phosphatidyl-1D-myo-inositol 4-phosphate (1-18:1, 2-16:1) -> ADP + 1-phosphatidyl-1D-myo-inositol 4,5-bisphosphate (1-18:1, 2-16:1) in the nucleus. PI 4-P 5-kinase (1-18:1, 2-16:1), nucleus (EC 2.7.1.68), encoded by MSS4. PMID 22345606. model.S(607,1547) curated (PR #222)
- ATP + H+ + 1-phosphatidyl-1D-myo-inositol 4-phosphate (1-16:0, 2-18:1) -> ADP + 1-phosphatidyl-1D-myo-inositol 4,5-bisphosphate (1-16:0, 2-18:1) in the nucleus. PI 4-P 5-kinase (1-16:0, 2-18:1), nucleus (EC 2.7.1.68), encoded by MSS4. PMID 22345606. model.S(607,1548) curated (PR #222)
- ATP + H+ + 1-phosphatidyl-1D-myo-inositol 4-phosphate (1-16:1, 2-18:1) -> ADP + 1-phosphatidyl-1D-myo-inositol 4,5-bisphosphate (1-16:1, 2-18:1) in the nucleus. PI 4-P 5-kinase (1-16:1, 2-18:1), nucleus (EC 2.7.1.68), encoded by MSS4. PMID 22345606. model.S(607,1549) curated (PR #222)
- ATP + H+ + 1-phosphatidyl-1D-myo-inositol 4-phosphate (1-18:0, 2-18:1) -> ADP + 1-phosphatidyl-1D-myo-inositol 4,5-bisphosphate (1-18:0, 2-18:1) in the nucleus. PI 4-P 5-kinase (1-18:0, 2-18:1), nucleus (EC 2.7.1.68), encoded by MSS4. PMID 22345606. model.S(607,1550) curated (PR #222)
- ATP + H+ + 1-phosphatidyl-1D-myo-inositol 4-phosphate (1-18:1, 2-18:1) -> ADP + 1-phosphatidyl-1D-myo-inositol 4,5-bisphosphate (1-18:1, 2-18:1) in the nucleus. PI 4-P 5-kinase (1-18:1, 2-18:1), nucleus (EC 2.7.1.68), encoded by MSS4. PMID 22345606. model.S(607,1551) curated (PR #222)
- H2O + 1-phosphatidyl-1D-myo-inositol 3-phosphate (1-16:0, 2-16:1) -> 2 H+ + phosphate + 1-phosphatidyl-1D-myo-inositol (1-16:0, 2-16:1) in the endoplasmic reticulum membrane. PI 3-P phosphatase (1-16:0, 2-16:1), ER membrane (EC 3.1.3.-), encoded by SAC1. PMID 22345606. model.S(1281,1802) curated (PR #222)
- H2O + 1-phosphatidyl-1D-myo-inositol 3-phosphate (1-16:1, 2-16:1) -> 2 H+ + phosphate + 1-phosphatidyl-1D-myo-inositol (1-16:1, 2-16:1) in the endoplasmic reticulum membrane. PI 3-P phosphatase (1-16:1, 2-16:1), ER membrane (EC 3.1.3.-), encoded by SAC1. PMID 22345606. model.S(1281,1803) curated (PR #222)
- H2O + 1-phosphatidyl-1D-myo-inositol 3-phosphate (1-18:0, 2-16:1) -> 2 H+ + phosphate + 1-phosphatidyl-1D-myo-inositol (1-18:0, 2-16:1) in the endoplasmic reticulum membrane. PI 3-P phosphatase (1-18:0, 2-16:1), ER membrane (EC 3.1.3.-), encoded by SAC1. PMID 22345606. model.S(1281,1804) curated (PR #222)
- H2O + 1-phosphatidyl-1D-myo-inositol 3-phosphate (1-18:1, 2-16:1) -> 2 H+ + phosphate + 1-phosphatidyl-1D-myo-inositol (1-18:1, 2-16:1) in the endoplasmic reticulum membrane. PI 3-P phosphatase (1-18:1, 2-16:1), ER membrane (EC 3.1.3.-), encoded by SAC1. PMID 22345606. model.S(1281,1805) curated (PR #222)
- H2O + 1-phosphatidyl-1D-myo-inositol 3-phosphate (1-16:0, 2-18:1) -> 2 H+ + phosphate + 1-phosphatidyl-1D-myo-inositol (1-16:0, 2-18:1) in the endoplasmic reticulum membrane. PI 3-P phosphatase (1-16:0, 2-18:1), ER membrane (EC 3.1.3.-), encoded by SAC1. PMID 22345606. model.S(1281,1806) curated (PR #222)
- H2O + 1-phosphatidyl-1D-myo-inositol 3-phosphate (1-16:1, 2-18:1) -> 2 H+ + phosphate + 1-phosphatidyl-1D-myo-inositol (1-16:1, 2-18:1) in the endoplasmic reticulum membrane. PI 3-P phosphatase (1-16:1, 2-18:1), ER membrane (EC 3.1.3.-), encoded by SAC1. PMID 22345606. model.S(1281,1807) curated (PR #222)
- H2O + 1-phosphatidyl-1D-myo-inositol 3-phosphate (1-18:0, 2-18:1) -> 2 H+ + phosphate + 1-phosphatidyl-1D-myo-inositol (1-18:0, 2-18:1) in the endoplasmic reticulum membrane. PI 3-P phosphatase (1-18:0, 2-18:1), ER membrane (EC 3.1.3.-), encoded by SAC1. PMID 22345606. model.S(1281,1808) curated (PR #222)
- H2O + 1-phosphatidyl-1D-myo-inositol 3-phosphate (1-18:1, 2-18:1) -> 2 H+ + phosphate + 1-phosphatidyl-1D-myo-inositol (1-18:1, 2-18:1) in the endoplasmic reticulum membrane. PI 3-P phosphatase (1-18:1, 2-18:1), ER membrane (EC 3.1.3.-), encoded by SAC1. PMID 22345606. model.S(1281,1809) curated (PR #222)
- H2O + 1-phosphatidyl-1D-myo-inositol 3-phosphate (1-16:0, 2-16:1) -> phosphate + 2 H+ + 1-phosphatidyl-1D-myo-inositol (1-16:0, 2-16:1) in the Golgi membrane. PI 3-P phosphatase (1-16:0, 2-16:1), Golgi membrane (EC 3.1.3.-), encoded by SAC1. PMID 22345606. model.S(1640,1810) curated (PR #222)
- H2O + 1-phosphatidyl-1D-myo-inositol 3-phosphate (1-16:1, 2-16:1) -> phosphate + 2 H+ + 1-phosphatidyl-1D-myo-inositol (1-16:1, 2-16:1) in the Golgi membrane. PI 3-P phosphatase (1-16:1, 2-16:1), Golgi membrane (EC 3.1.3.-), encoded by SAC1. PMID 22345606. model.S(1640,1811) curated (PR #222)
- H2O + 1-phosphatidyl-1D-myo-inositol 3-phosphate (1-18:0, 2-16:1) -> phosphate + 2 H+ + 1-phosphatidyl-1D-myo-inositol (1-18:0, 2-16:1) in the Golgi membrane. PI 3-P phosphatase (1-18:0, 2-16:1), Golgi membrane (EC 3.1.3.-), encoded by SAC1. PMID 22345606. model.S(1640,1812) curated (PR #222)
- H2O + 1-phosphatidyl-1D-myo-inositol 3-phosphate (1-18:1, 2-16:1) -> phosphate + 2 H+ + 1-phosphatidyl-1D-myo-inositol (1-18:1, 2-16:1) in the Golgi membrane. PI 3-P phosphatase (1-18:1, 2-16:1), Golgi membrane (EC 3.1.3.-), encoded by SAC1. PMID 22345606. model.S(1640,1813) curated (PR #222)
- H2O + 1-phosphatidyl-1D-myo-inositol 3-phosphate (1-16:0, 2-18:1) -> phosphate + 2 H+ + 1-phosphatidyl-1D-myo-inositol (1-16:0, 2-18:1) in the Golgi membrane. PI 3-P phosphatase (1-16:0, 2-18:1), Golgi membrane (EC 3.1.3.-), encoded by SAC1. PMID 22345606. model.S(1640,1814) curated (PR #222)
- H2O + 1-phosphatidyl-1D-myo-inositol 3-phosphate (1-16:1, 2-18:1) -> phosphate + 2 H+ + 1-phosphatidyl-1D-myo-inositol (1-16:1, 2-18:1) in the Golgi membrane. PI 3-P phosphatase (1-16:1, 2-18:1), Golgi membrane (EC 3.1.3.-), encoded by SAC1. PMID 22345606. model.S(1640,1815) curated (PR #222)
- H2O + 1-phosphatidyl-1D-myo-inositol 3-phosphate (1-18:0, 2-18:1) -> phosphate + 2 H+ + 1-phosphatidyl-1D-myo-inositol (1-18:0, 2-18:1) in the Golgi membrane. PI 3-P phosphatase (1-18:0, 2-18:1), Golgi membrane (EC 3.1.3.-), encoded by SAC1. PMID 22345606. model.S(1640,1816) curated (PR #222)
- H2O + 1-phosphatidyl-1D-myo-inositol 3-phosphate (1-18:1, 2-18:1) -> phosphate + 2 H+ + 1-phosphatidyl-1D-myo-inositol (1-18:1, 2-18:1) in the Golgi membrane. PI 3-P phosphatase (1-18:1, 2-18:1), Golgi membrane (EC 3.1.3.-), encoded by SAC1. PMID 22345606. model.S(1640,1817) curated (PR #222)
- H2O + 1-phosphatidyl-1D-myo-inositol 4-phosphate (1-16:0, 2-16:1) -> 2 H+ + phosphate + 1-phosphatidyl-1D-myo-inositol (1-16:0, 2-16:1) in the endoplasmic reticulum membrane. PI 4-P phosphatase (1-16:0, 2-16:1), ER membrane (EC 3.1.3.-), encoded by SAC1. PMID 22345606. model.S(1281,1834) curated (PR #222)
- H2O + 1-phosphatidyl-1D-myo-inositol 4-phosphate (1-16:1, 2-16:1) -> 2 H+ + phosphate + 1-phosphatidyl-1D-myo-inositol (1-16:1, 2-16:1) in the endoplasmic reticulum membrane. PI 4-P phosphatase (1-16:1, 2-16:1), ER membrane (EC 3.1.3.-), encoded by SAC1. PMID 22345606. model.S(1281,1835) curated (PR #222)
- H2O + 1-phosphatidyl-1D-myo-inositol 4-phosphate (1-18:0, 2-16:1) -> 2 H+ + phosphate + 1-phosphatidyl-1D-myo-inositol (1-18:0, 2-16:1) in the endoplasmic reticulum membrane. PI 4-P phosphatase (1-18:0, 2-16:1), ER membrane (EC 3.1.3.-), encoded by SAC1. PMID 22345606. model.S(1281,1836) curated (PR #222)
- H2O + 1-phosphatidyl-1D-myo-inositol 4-phosphate (1-18:1, 2-16:1) -> 2 H+ + phosphate + 1-phosphatidyl-1D-myo-inositol (1-18:1, 2-16:1) in the endoplasmic reticulum membrane. PI 4-P phosphatase (1-18:1, 2-16:1), ER membrane (EC 3.1.3.-), encoded by SAC1. PMID 22345606. model.S(1281,1837) curated (PR #222)
- H2O + 1-phosphatidyl-1D-myo-inositol 4-phosphate (1-16:0, 2-18:1) -> 2 H+ + phosphate + 1-phosphatidyl-1D-myo-inositol (1-16:0, 2-18:1) in the endoplasmic reticulum membrane. PI 4-P phosphatase (1-16:0, 2-18:1), ER membrane (EC 3.1.3.-), encoded by SAC1. PMID 22345606. model.S(1281,1838) curated (PR #222)
- H2O + 1-phosphatidyl-1D-myo-inositol 4-phosphate (1-16:1, 2-18:1) -> 2 H+ + phosphate + 1-phosphatidyl-1D-myo-inositol (1-16:1, 2-18:1) in the endoplasmic reticulum membrane. PI 4-P phosphatase (1-16:1, 2-18:1), ER membrane (EC 3.1.3.-), encoded by SAC1. PMID 22345606. model.S(1281,1839) curated (PR #222)
- H2O + 1-phosphatidyl-1D-myo-inositol 4-phosphate (1-18:0, 2-18:1) -> 2 H+ + phosphate + 1-phosphatidyl-1D-myo-inositol (1-18:0, 2-18:1) in the endoplasmic reticulum membrane. PI 4-P phosphatase (1-18:0, 2-18:1), ER membrane (EC 3.1.3.-), encoded by SAC1. PMID 22345606. model.S(1281,1840) curated (PR #222)
- H2O + 1-phosphatidyl-1D-myo-inositol 4-phosphate (1-18:1, 2-18:1) -> 2 H+ + phosphate + 1-phosphatidyl-1D-myo-inositol (1-18:1, 2-18:1) in the endoplasmic reticulum membrane. PI 4-P phosphatase (1-18:1, 2-18:1), ER membrane (EC 3.1.3.-), encoded by SAC1. PMID 22345606. model.S(1281,1841) curated (PR #222)
- H2O + 1-phosphatidyl-1D-myo-inositol 4-phosphate (1-16:0, 2-16:1) -> phosphate + 2 H+ + 1-phosphatidyl-1D-myo-inositol (1-16:0, 2-16:1) in the Golgi membrane. PI 4-P phosphatase (1-16:0, 2-16:1), Golgi membrane (EC 3.1.3.-), encoded by SAC1. PMID 22345606. model.S(1640,1842) curated (PR #222)
- H2O + 1-phosphatidyl-1D-myo-inositol 4-phosphate (1-16:1, 2-16:1) -> phosphate + 2 H+ + 1-phosphatidyl-1D-myo-inositol (1-16:1, 2-16:1) in the Golgi membrane. PI 4-P phosphatase (1-16:1, 2-16:1), Golgi membrane (EC 3.1.3.-), encoded by SAC1. PMID 22345606. model.S(1640,1843) curated (PR #222)
- H2O + 1-phosphatidyl-1D-myo-inositol 4-phosphate (1-18:0, 2-16:1) -> phosphate + 2 H+ + 1-phosphatidyl-1D-myo-inositol (1-18:0, 2-16:1) in the Golgi membrane. PI 4-P phosphatase (1-18:0, 2-16:1), Golgi membrane (EC 3.1.3.-), encoded by SAC1. PMID 22345606. model.S(1640,1844) curated (PR #222)
- H2O + 1-phosphatidyl-1D-myo-inositol 4-phosphate (1-18:1, 2-16:1) -> phosphate + 2 H+ + 1-phosphatidyl-1D-myo-inositol (1-18:1, 2-16:1) in the Golgi membrane. PI 4-P phosphatase (1-18:1, 2-16:1), Golgi membrane (EC 3.1.3.-), encoded by SAC1. PMID 22345606. model.S(1640,1845) curated (PR #222)
- H2O + 1-phosphatidyl-1D-myo-inositol 4-phosphate (1-16:0, 2-18:1) -> phosphate + 2 H+ + 1-phosphatidyl-1D-myo-inositol (1-16:0, 2-18:1) in the Golgi membrane. PI 4-P phosphatase (1-16:0, 2-18:1), Golgi membrane (EC 3.1.3.-), encoded by SAC1. PMID 22345606. model.S(1640,1846) curated (PR #222)
- H2O + 1-phosphatidyl-1D-myo-inositol 4-phosphate (1-16:1, 2-18:1) -> phosphate + 2 H+ + 1-phosphatidyl-1D-myo-inositol (1-16:1, 2-18:1) in the Golgi membrane. PI 4-P phosphatase (1-16:1, 2-18:1), Golgi membrane (EC 3.1.3.-), encoded by SAC1. PMID 22345606. model.S(1640,1847) curated (PR #222)
- H2O + 1-phosphatidyl-1D-myo-inositol 4-phosphate (1-18:0, 2-18:1) -> phosphate + 2 H+ + 1-phosphatidyl-1D-myo-inositol (1-18:0, 2-18:1) in the Golgi membrane. PI 4-P phosphatase (1-18:0, 2-18:1), Golgi membrane (EC 3.1.3.-), encoded by SAC1. PMID 22345606. model.S(1640,1848) curated (PR #222)
- H2O + 1-phosphatidyl-1D-myo-inositol 4-phosphate (1-18:1, 2-18:1) -> phosphate + 2 H+ + 1-phosphatidyl-1D-myo-inositol (1-18:1, 2-18:1) in the Golgi membrane. PI 4-P phosphatase (1-18:1, 2-18:1), Golgi membrane (EC 3.1.3.-), encoded by SAC1. PMID 22345606. model.S(1640,1849) curated (PR #222)
- H2O + 1-phosphatidyl-1D-myo-inositol 3,5-bisphosphate (1-16:0, 2-16:1) -> 2 H+ + 1-phosphatidyl-1D-myo-inositol 3-phosphate (1-16:0, 2-16:1) + phosphate in the cell envelope. PI 3,5-P2 phosphatase (1-16:0, 2-16:1), cell envelope (EC 3.1.3.-, 3.1.3.36), encoded by INP52 or INP53. PMID 22345606. model.S(600,1850) curated (PR #222)
- H2O + 1-phosphatidyl-1D-myo-inositol 3-phosphate (1-16:0, 2-16:1) -> 2 H+ + 1-phosphatidyl-1D-myo-inositol (1-16:0, 2-16:1) + phosphate in the cell envelope. PI 3-P phosphatase (1-16:0, 2-16:1), cell envelope (EC 3.1.3.-, 3.1.3.36), encoded by INP52 or INP53. PMID 22345606. model.S(600,1786) curated (PR #222)
- H2O + 1-phosphatidyl-1D-myo-inositol 3,5-bisphosphate (1-16:1, 2-16:1) -> 2 H+ + phosphate + 1-phosphatidyl-1D-myo-inositol 3-phosphate (1-16:1, 2-16:1) in the cell envelope. PI 3,5-P2 phosphatase (1-16:1, 2-16:1), cell envelope (EC 3.1.3.-, 3.1.3.36), encoded by INP52 or INP53. PMID 22345606. model.S(600,1851) curated (PR #222)
- H2O + 1-phosphatidyl-1D-myo-inositol 3-phosphate (1-16:1, 2-16:1) -> 2 H+ + 1-phosphatidyl-1D-myo-inositol (1-16:1, 2-16:1) + phosphate in the cell envelope. PI 3-P phosphatase (1-16:1, 2-16:1), cell envelope (EC 3.1.3.-, 3.1.3.36), encoded by INP52 or INP53. PMID 22345606. model.S(600,1787) curated (PR #222)
- H2O + 1-phosphatidyl-1D-myo-inositol 3,5-bisphosphate (1-18:0, 2-16:1) -> 2 H+ + phosphate + 1-phosphatidyl-1D-myo-inositol 3-phosphate (1-18:0, 2-16:1) in the cell envelope. PI 3,5-P2 phosphatase (1-18:0, 2-16:1), cell envelope (EC 3.1.3.-, 3.1.3.36), encoded by INP52 or INP53. PMID 22345606. model.S(600,1852) curated (PR #222)
- H2O + 1-phosphatidyl-1D-myo-inositol 3-phosphate (1-18:0, 2-16:1) -> 2 H+ + 1-phosphatidyl-1D-myo-inositol (1-18:0, 2-16:1) + phosphate in the cell envelope. PI 3-P phosphatase (1-18:0, 2-16:1), cell envelope (EC 3.1.3.-, 3.1.3.36), encoded by INP52 or INP53. PMID 22345606. model.S(600,1788) curated (PR #222)
- H2O + 1-phosphatidyl-1D-myo-inositol 3,5-bisphosphate (1-18:1, 2-16:1) -> 2 H+ + phosphate + 1-phosphatidyl-1D-myo-inositol 3-phosphate (1-18:1, 2-16:1) in the cell envelope. PI 3,5-P2 phosphatase (1-18:1, 2-16:1), cell envelope (EC 3.1.3.-, 3.1.3.36), encoded by INP52 or INP53. PMID 22345606. model.S(600,1853) curated (PR #222)
- H2O + 1-phosphatidyl-1D-myo-inositol 3-phosphate (1-18:1, 2-16:1) -> 2 H+ + 1-phosphatidyl-1D-myo-inositol (1-18:1, 2-16:1) + phosphate in the cell envelope. PI 3-P phosphatase (1-18:1, 2-16:1), cell envelope (EC 3.1.3.-, 3.1.3.36), encoded by INP52 or INP53. PMID 22345606. model.S(600,1789) curated (PR #222)
- H2O + 1-phosphatidyl-1D-myo-inositol 3,5-bisphosphate (1-16:0, 2-18:1) -> 2 H+ + phosphate + 1-phosphatidyl-1D-myo-inositol 3-phosphate (1-16:0, 2-18:1) in the cell envelope. PI 3,5-P2 phosphatase (1-16:0, 2-18:1), cell envelope (EC 3.1.3.-, 3.1.3.36), encoded by INP52 or INP53. PMID 22345606. model.S(600,1854) curated (PR #222)
- H2O + 1-phosphatidyl-1D-myo-inositol 3-phosphate (1-16:0, 2-18:1) -> 2 H+ + 1-phosphatidyl-1D-myo-inositol (1-16:0, 2-18:1) + phosphate in the cell envelope. PI 3-P phosphatase (1-16:0, 2-18:1), cell envelope (EC 3.1.3.-, 3.1.3.36), encoded by INP52 or INP53. PMID 22345606. model.S(600,1790) curated (PR #222)
- H2O + 1-phosphatidyl-1D-myo-inositol 3,5-bisphosphate (1-16:1, 2-18:1) -> 2 H+ + phosphate + 1-phosphatidyl-1D-myo-inositol 3-phosphate (1-16:1, 2-18:1) in the cell envelope. PI 3,5-P2 phosphatase (1-16:1, 2-18:1), cell envelope (EC 3.1.3.-, 3.1.3.36), encoded by INP52 or INP53. PMID 22345606. model.S(600,1855) curated (PR #222)
- H2O + 1-phosphatidyl-1D-myo-inositol 3-phosphate (1-16:1, 2-18:1) -> 2 H+ + 1-phosphatidyl-1D-myo-inositol (1-16:1, 2-18:1) + phosphate in the cell envelope. PI 3-P phosphatase (1-16:1, 2-18:1), cell envelope (EC 3.1.3.-, 3.1.3.36), encoded by INP52 or INP53. PMID 22345606. model.S(600,1791) curated (PR #222)
- H2O + 1-phosphatidyl-1D-myo-inositol 3,5-bisphosphate (1-18:0, 2-18:1) -> 2 H+ + phosphate + 1-phosphatidyl-1D-myo-inositol 3-phosphate (1-18:0, 2-18:1) in the cell envelope. PI 3,5-P2 phosphatase (1-18:0, 2-18:1), cell envelope (EC 3.1.3.-, 3.1.3.36), encoded by INP52 or INP53. PMID 22345606. model.S(600,1856) curated (PR #222)
- H2O + 1-phosphatidyl-1D-myo-inositol 3-phosphate (1-18:0, 2-18:1) -> 2 H+ + 1-phosphatidyl-1D-myo-inositol (1-18:0, 2-18:1) + phosphate in the cell envelope. PI 3-P phosphatase (1-18:0, 2-18:1), cell envelope (EC 3.1.3.-, 3.1.3.36), encoded by INP52 or INP53. PMID 22345606. model.S(600,1792) curated (PR #222)
- H2O + 1-phosphatidyl-1D-myo-inositol 3,5-bisphosphate (1-18:1, 2-18:1) -> 2 H+ + phosphate + 1-phosphatidyl-1D-myo-inositol 3-phosphate (1-18:1, 2-18:1) in the cell envelope. PI 3,5-P2 phosphatase (1-18:1, 2-18:1), cell envelope (EC 3.1.3.-, 3.1.3.36), encoded by INP52 or INP53. PMID 22345606. model.S(600,1857) curated (PR #222)
- H2O + 1-phosphatidyl-1D-myo-inositol 3-phosphate (1-18:1, 2-18:1) -> 2 H+ + 1-phosphatidyl-1D-myo-inositol (1-18:1, 2-18:1) + phosphate in the cell envelope. PI 3-P phosphatase (1-18:1, 2-18:1), cell envelope (EC 3.1.3.-, 3.1.3.36), encoded by INP52 or INP53. PMID 22345606. model.S(600,1793) curated (PR #222)
- H2O + 1-phosphatidyl-1D-myo-inositol 3,5-bisphosphate (1-16:0, 2-16:1) -> 2 H+ + phosphate + 1-phosphatidyl-1D-myo-inositol 3-phosphate (1-16:0, 2-16:1) in the cytoplasm. PI 3,5-P2 phosphatase (1-16:0, 2-16:1), cytoplasm (EC 3.1.3.-, 3.1.3.36), encoded by INP52 or INP53. PMID 22345606. model.S(601,1858) curated (PR #222)
- H2O + 1-phosphatidyl-1D-myo-inositol 3-phosphate (1-16:0, 2-16:1) -> 2 H+ + phosphate + 1-phosphatidyl-1D-myo-inositol (1-16:0, 2-16:1) in the cytoplasm. PI 3-P phosphatase (1-16:0, 2-16:1), cytoplasm (EC 3.1.3.-, 3.1.3.36, 3.1.3.64), encoded by YMR1 or INP52 or INP53. PMID 22345606. model.S(601,1794) curated (PR #222)
- H2O + 1-phosphatidyl-1D-myo-inositol 3,5-bisphosphate (1-16:1, 2-16:1) -> 2 H+ + phosphate + 1-phosphatidyl-1D-myo-inositol 3-phosphate (1-16:1, 2-16:1) in the cytoplasm. PI 3,5-P2 phosphatase (1-16:1, 2-16:1), cytoplasm (EC 3.1.3.-, 3.1.3.36), encoded by INP52 or INP53. PMID 22345606. model.S(601,1859) curated (PR #222)
- H2O + 1-phosphatidyl-1D-myo-inositol 3-phosphate (1-16:1, 2-16:1) -> 2 H+ + phosphate + 1-phosphatidyl-1D-myo-inositol (1-16:1, 2-16:1) in the cytoplasm. PI 3-P phosphatase (1-16:1, 2-16:1), cytoplasm (EC 3.1.3.-, 3.1.3.36, 3.1.3.64), encoded by YMR1 or INP52 or INP53. PMID 22345606. model.S(601,1795) curated (PR #222)
- H2O + 1-phosphatidyl-1D-myo-inositol 3,5-bisphosphate (1-18:0, 2-16:1) -> 2 H+ + phosphate + 1-phosphatidyl-1D-myo-inositol 3-phosphate (1-18:0, 2-16:1) in the cytoplasm. PI 3,5-P2 phosphatase (1-18:0, 2-16:1), cytoplasm (EC 3.1.3.-, 3.1.3.36), encoded by INP52 or INP53. PMID 22345606. model.S(601,1860) curated (PR #222)
- H2O + 1-phosphatidyl-1D-myo-inositol 3-phosphate (1-18:0, 2-16:1) -> 2 H+ + phosphate + 1-phosphatidyl-1D-myo-inositol (1-18:0, 2-16:1) in the cytoplasm. PI 3-P phosphatase (1-18:0, 2-16:1), cytoplasm (EC 3.1.3.-, 3.1.3.36, 3.1.3.64), encoded by YMR1 or INP52 or INP53. PMID 22345606. model.S(601,1796) curated (PR #222)
- H2O + 1-phosphatidyl-1D-myo-inositol 3,5-bisphosphate (1-18:1, 2-16:1) -> 2 H+ + phosphate + 1-phosphatidyl-1D-myo-inositol 3-phosphate (1-18:1, 2-16:1) in the cytoplasm. PI 3,5-P2 phosphatase (1-18:1, 2-16:1), cytoplasm (EC 3.1.3.-, 3.1.3.36), encoded by INP52 or INP53. PMID 22345606. model.S(601,1861) curated (PR #222)
- H2O + 1-phosphatidyl-1D-myo-inositol 3-phosphate (1-18:1, 2-16:1) -> 2 H+ + phosphate + 1-phosphatidyl-1D-myo-inositol (1-18:1, 2-16:1) in the cytoplasm. PI 3-P phosphatase (1-18:1, 2-16:1), cytoplasm (EC 3.1.3.-, 3.1.3.36, 3.1.3.64), encoded by YMR1 or INP52 or INP53. PMID 22345606. model.S(601,1797) curated (PR #222)
- H2O + 1-phosphatidyl-1D-myo-inositol 3,5-bisphosphate (1-16:0, 2-18:1) -> 2 H+ + phosphate + 1-phosphatidyl-1D-myo-inositol 3-phosphate (1-16:0, 2-18:1) in the cytoplasm. PI 3,5-P2 phosphatase (1-16:0, 2-18:1), cytoplasm (EC 3.1.3.-, 3.1.3.36), encoded by INP52 or INP53. PMID 22345606. model.S(601,1862) curated (PR #222)
- H2O + 1-phosphatidyl-1D-myo-inositol 3-phosphate (1-16:0, 2-18:1) -> 2 H+ + phosphate + 1-phosphatidyl-1D-myo-inositol (1-16:0, 2-18:1) in the cytoplasm. PI 3-P phosphatase (1-16:0, 2-18:1), cytoplasm (EC 3.1.3.-, 3.1.3.36, 3.1.3.64), encoded by YMR1 or INP52 or INP53. PMID 22345606. model.S(601,1798) curated (PR #222)
- H2O + 1-phosphatidyl-1D-myo-inositol 3,5-bisphosphate (1-16:1, 2-18:1) -> 2 H+ + phosphate + 1-phosphatidyl-1D-myo-inositol 3-phosphate (1-16:1, 2-18:1) in the cytoplasm. PI 3,5-P2 phosphatase (1-16:1, 2-18:1), cytoplasm (EC 3.1.3.-, 3.1.3.36), encoded by INP52 or INP53. PMID 22345606. model.S(601,1863) curated (PR #222)
- H2O + 1-phosphatidyl-1D-myo-inositol 3-phosphate (1-16:1, 2-18:1) -> 2 H+ + phosphate + 1-phosphatidyl-1D-myo-inositol (1-16:1, 2-18:1) in the cytoplasm. PI 3-P phosphatase (1-16:1, 2-18:1), cytoplasm (EC 3.1.3.-, 3.1.3.36, 3.1.3.64), encoded by YMR1 or INP52 or INP53. PMID 22345606. model.S(601,1799) curated (PR #222)
- H2O + 1-phosphatidyl-1D-myo-inositol 3,5-bisphosphate (1-18:0, 2-18:1) -> 2 H+ + phosphate + 1-phosphatidyl-1D-myo-inositol 3-phosphate (1-18:0, 2-18:1) in the cytoplasm. PI 3,5-P2 phosphatase (1-18:0, 2-18:1), cytoplasm (EC 3.1.3.-, 3.1.3.36), encoded by INP52 or INP53. PMID 22345606. model.S(601,1864) curated (PR #222)
- H2O + 1-phosphatidyl-1D-myo-inositol 3-phosphate (1-18:0, 2-18:1) -> 2 H+ + phosphate + 1-phosphatidyl-1D-myo-inositol (1-18:0, 2-18:1) in the cytoplasm. PI 3-P phosphatase (1-18:0, 2-18:1), cytoplasm (EC 3.1.3.-, 3.1.3.36, 3.1.3.64), encoded by YMR1 or INP52 or INP53. PMID 22345606. model.S(601,1800) curated (PR #222)
- H2O + 1-phosphatidyl-1D-myo-inositol 3,5-bisphosphate (1-18:1, 2-18:1) -> 2 H+ + phosphate + 1-phosphatidyl-1D-myo-inositol 3-phosphate (1-18:1, 2-18:1) in the cytoplasm. PI 3,5-P2 phosphatase (1-18:1, 2-18:1), cytoplasm (EC 3.1.3.-, 3.1.3.36), encoded by INP52 or INP53. PMID 22345606. model.S(601,1865) curated (PR #222)
- H2O + 1-phosphatidyl-1D-myo-inositol 3-phosphate (1-18:1, 2-18:1) -> 2 H+ + phosphate + 1-phosphatidyl-1D-myo-inositol (1-18:1, 2-18:1) in the cytoplasm. PI 3-P phosphatase (1-18:1, 2-18:1), cytoplasm (EC 3.1.3.-, 3.1.3.36, 3.1.3.64), encoded by YMR1 or INP52 or INP53. PMID 22345606. model.S(601,1801) curated (PR #222)
- H2O + 1-phosphatidyl-1D-myo-inositol 4,5-bisphosphate (1-16:0, 2-16:1) -> 2 H+ + phosphate + 1-phosphatidyl-1D-myo-inositol 4-phosphate (1-16:0, 2-16:1) in the cytoplasm. PI 4,5-P2 phosphatase (1-16:0, 2-16:1), cytoplasm (EC 3.1.3.-, 3.1.3.36), encoded by INP51 or INP52 or INP53. PMID 22345606. model.S(601,1874) curated (PR #222)
- H2O + 1-phosphatidyl-1D-myo-inositol 4-phosphate (1-16:0, 2-16:1) -> 2 H+ + phosphate + 1-phosphatidyl-1D-myo-inositol (1-16:0, 2-16:1) in the cytoplasm. PI 4-P phosphatase (1-16:0, 2-16:1), cytoplasm (EC 3.1.3.-, 3.1.3.36), encoded by INP52 or INP53. PMID 22345606. model.S(601,1826) curated (PR #222)
- H2O + 1-phosphatidyl-1D-myo-inositol 4,5-bisphosphate (1-16:1, 2-16:1) -> 2 H+ + phosphate + 1-phosphatidyl-1D-myo-inositol 4-phosphate (1-16:1, 2-16:1) in the cytoplasm. PI 4,5-P2 phosphatase (1-16:1, 2-16:1), cytoplasm (EC 3.1.3.-, 3.1.3.36), encoded by INP51 or INP52 or INP53. PMID 22345606. model.S(601,1875) curated (PR #222)
- H2O + 1-phosphatidyl-1D-myo-inositol 4-phosphate (1-16:1, 2-16:1) -> 2 H+ + phosphate + 1-phosphatidyl-1D-myo-inositol (1-16:1, 2-16:1) in the cytoplasm. PI 4-P phosphatase (1-16:1, 2-16:1), cytoplasm (EC 3.1.3.-, 3.1.3.36), encoded by INP52 or INP53. PMID 22345606. model.S(601,1827) curated (PR #222)
- H2O + 1-phosphatidyl-1D-myo-inositol 4,5-bisphosphate (1-18:0, 2-16:1) -> 2 H+ + phosphate + 1-phosphatidyl-1D-myo-inositol 4-phosphate (1-18:0, 2-16:1) in the cytoplasm. PI 4,5-P2 phosphatase (1-18:0, 2-16:1), cytoplasm (EC 3.1.3.-, 3.1.3.36), encoded by INP51 or INP52 or INP53. PMID 22345606. model.S(601,1876) curated (PR #222)
- H2O + 1-phosphatidyl-1D-myo-inositol 4-phosphate (1-18:0, 2-16:1) -> 2 H+ + phosphate + 1-phosphatidyl-1D-myo-inositol (1-18:0, 2-16:1) in the cytoplasm. PI 4-P phosphatase (1-18:0, 2-16:1), cytoplasm (EC 3.1.3.-, 3.1.3.36), encoded by INP52 or INP53. PMID 22345606. model.S(601,1828) curated (PR #222)
- H2O + 1-phosphatidyl-1D-myo-inositol 4,5-bisphosphate (1-18:1, 2-16:1) -> 2 H+ + phosphate + 1-phosphatidyl-1D-myo-inositol 4-phosphate (1-18:1, 2-16:1) in the cytoplasm. PI 4,5-P2 phosphatase (1-18:1, 2-16:1), cytoplasm (EC 3.1.3.-, 3.1.3.36), encoded by INP51 or INP52 or INP53. PMID 22345606. model.S(601,1877) curated (PR #222)
- H2O + 1-phosphatidyl-1D-myo-inositol 4-phosphate (1-18:1, 2-16:1) -> 2 H+ + phosphate + 1-phosphatidyl-1D-myo-inositol (1-18:1, 2-16:1) in the cytoplasm. PI 4-P phosphatase (1-18:1, 2-16:1), cytoplasm (EC 3.1.3.-, 3.1.3.36), encoded by INP52 or INP53. PMID 22345606. model.S(601,1829) curated (PR #222)
- H2O + 1-phosphatidyl-1D-myo-inositol 4,5-bisphosphate (1-16:0, 2-18:1) -> 2 H+ + phosphate + 1-phosphatidyl-1D-myo-inositol 4-phosphate (1-16:0, 2-18:1) in the cytoplasm. PI 4,5-P2 phosphatase (1-16:0, 2-18:1), cytoplasm (EC 3.1.3.-, 3.1.3.36), encoded by INP51 or INP52 or INP53. PMID 22345606. model.S(601,1878) curated (PR #222)
- H2O + 1-phosphatidyl-1D-myo-inositol 4-phosphate (1-16:0, 2-18:1) -> 2 H+ + phosphate + 1-phosphatidyl-1D-myo-inositol (1-16:0, 2-18:1) in the cytoplasm. PI 4-P phosphatase (1-16:0, 2-18:1), cytoplasm (EC 3.1.3.-, 3.1.3.36), encoded by INP52 or INP53. PMID 22345606. model.S(601,1830) curated (PR #222)
- H2O + 1-phosphatidyl-1D-myo-inositol 4,5-bisphosphate (1-16:1, 2-18:1) -> 2 H+ + phosphate + 1-phosphatidyl-1D-myo-inositol 4-phosphate (1-16:1, 2-18:1) in the cytoplasm. PI 4,5-P2 phosphatase (1-16:1, 2-18:1), cytoplasm (EC 3.1.3.-, 3.1.3.36), encoded by INP51 or INP52 or INP53. PMID 22345606. model.S(601,1879) curated (PR #222)
- H2O + 1-phosphatidyl-1D-myo-inositol 4-phosphate (1-16:1, 2-18:1) -> 2 H+ + phosphate + 1-phosphatidyl-1D-myo-inositol (1-16:1, 2-18:1) in the cytoplasm. PI 4-P phosphatase (1-16:1, 2-18:1), cytoplasm (EC 3.1.3.-, 3.1.3.36), encoded by INP52 or INP53. PMID 22345606. model.S(601,1831) curated (PR #222)
- H2O + 1-phosphatidyl-1D-myo-inositol 4,5-bisphosphate (1-18:0, 2-18:1) -> 2 H+ + phosphate + 1-phosphatidyl-1D-myo-inositol 4-phosphate (1-18:0, 2-18:1) in the cytoplasm. PI 4,5-P2 phosphatase (1-18:0, 2-18:1), cytoplasm (EC 3.1.3.-, 3.1.3.36), encoded by INP51 or INP52 or INP53. PMID 22345606. model.S(601,1880) curated (PR #222)
- H2O + 1-phosphatidyl-1D-myo-inositol 4-phosphate (1-18:0, 2-18:1) -> 2 H+ + phosphate + 1-phosphatidyl-1D-myo-inositol (1-18:0, 2-18:1) in the cytoplasm. PI 4-P phosphatase (1-18:0, 2-18:1), cytoplasm (EC 3.1.3.-, 3.1.3.36), encoded by INP52 or INP53. PMID 22345606. model.S(601,1832) curated (PR #222)
- H2O + 1-phosphatidyl-1D-myo-inositol 4,5-bisphosphate (1-18:1, 2-18:1) -> 2 H+ + phosphate + 1-phosphatidyl-1D-myo-inositol 4-phosphate (1-18:1, 2-18:1) in the cytoplasm. PI 4,5-P2 phosphatase (1-18:1, 2-18:1), cytoplasm (EC 3.1.3.-, 3.1.3.36), encoded by INP51 or INP52 or INP53. PMID 22345606. model.S(601,1881) curated (PR #222)
- H2O + 1-phosphatidyl-1D-myo-inositol 4-phosphate (1-18:1, 2-18:1) -> 2 H+ + phosphate + 1-phosphatidyl-1D-myo-inositol (1-18:1, 2-18:1) in the cytoplasm. PI 4-P phosphatase (1-18:1, 2-18:1), cytoplasm (EC 3.1.3.-, 3.1.3.36), encoded by INP52 or INP53. PMID 22345606. model.S(601,1833) curated (PR #222)
- H+ + ATP + 1-phosphatidyl-1D-myo-inositol 4-phosphate (1-16:0, 2-16:1) -> ADP + 1-phosphatidyl-1D-myo-inositol 4,5-bisphosphate (1-16:0, 2-16:1) in the cell envelope. PI 4-P 5-kinase (1-16:0, 2-16:1), cell envelope (EC 2.7.1.68), encoded by MSS4. PMID 22345606. model.S(600,1552) curated (PR #222)
- 1-phosphatidyl-1D-myo-inositol 4,5-bisphosphate (1-16:0, 2-16:1) + H2O -> 2 H+ + 1-phosphatidyl-1D-myo-inositol 4-phosphate (1-16:0, 2-16:1) + phosphate in the cell envelope. PI 4,5-P2 phosphatase (1-16:0, 2-16:1), cell envelope (EC 3.1.3.-, 3.1.3.36), encoded by INP51 or INP52 or INP53. PMID 22345606. model.S(600,1866) curated (PR #222)
- 1-phosphatidyl-1D-myo-inositol 4-phosphate (1-16:0, 2-16:1) + H2O -> 2 H+ + 1-phosphatidyl-1D-myo-inositol (1-16:0, 2-16:1) + phosphate in the cell envelope. PI 4-P phosphatase (1-16:0, 2-16:1), cell envelope (EC 3.1.3.-, 3.1.3.36), encoded by INP52 or INP53. PMID 22345606. model.S(600,1818) curated (PR #222)
- H+ + ATP + 1-phosphatidyl-1D-myo-inositol 4-phosphate (1-16:1, 2-16:1) -> ADP + 1-phosphatidyl-1D-myo-inositol 4,5-bisphosphate (1-16:1, 2-16:1) in the cell envelope. PI 4-P 5-kinase (1-16:1, 2-16:1), cell envelope (EC 2.7.1.68), encoded by MSS4. PMID 22345606. model.S(600,1553) curated (PR #222)
- 1-phosphatidyl-1D-myo-inositol 4,5-bisphosphate (1-16:1, 2-16:1) + H2O -> 2 H+ + 1-phosphatidyl-1D-myo-inositol 4-phosphate (1-16:1, 2-16:1) + phosphate in the cell envelope. PI 4,5-P2 phosphatase (1-16:1, 2-16:1), cell envelope (EC 3.1.3.-, 3.1.3.36), encoded by INP51 or INP52 or INP53. PMID 22345606. model.S(600,1867) curated (PR #222)
- 1-phosphatidyl-1D-myo-inositol 4-phosphate (1-16:1, 2-16:1) + H2O -> 2 H+ + 1-phosphatidyl-1D-myo-inositol (1-16:1, 2-16:1) + phosphate in the cell envelope. PI 4-P phosphatase (1-16:1, 2-16:1), cell envelope (EC 3.1.3.-, 3.1.3.36), encoded by INP52 or INP53. PMID 22345606. model.S(600,1819) curated (PR #222)
- H+ + ATP + 1-phosphatidyl-1D-myo-inositol 4-phosphate (1-18:0, 2-16:1) -> ADP + 1-phosphatidyl-1D-myo-inositol 4,5-bisphosphate (1-18:0, 2-16:1) in the cell envelope. PI 4-P 5-kinase (1-18:0, 2-16:1), cell envelope (EC 2.7.1.68), encoded by MSS4. PMID 22345606. model.S(600,1554) curated (PR #222)
- 1-phosphatidyl-1D-myo-inositol 4,5-bisphosphate (1-18:0, 2-16:1) + H2O -> 2 H+ + 1-phosphatidyl-1D-myo-inositol 4-phosphate (1-18:0, 2-16:1) + phosphate in the cell envelope. PI 4,5-P2 phosphatase (1-18:0, 2-16:1), cell envelope (EC 3.1.3.-, 3.1.3.36), encoded by INP51 or INP52 or INP53. PMID 22345606. model.S(600,1868) curated (PR #222)
- 1-phosphatidyl-1D-myo-inositol 4-phosphate (1-18:0, 2-16:1) + H2O -> 2 H+ + 1-phosphatidyl-1D-myo-inositol (1-18:0, 2-16:1) + phosphate in the cell envelope. PI 4-P phosphatase (1-18:0, 2-16:1), cell envelope (EC 3.1.3.-, 3.1.3.36), encoded by INP52 or INP53. PMID 22345606. model.S(600,1820) curated (PR #222)
- H+ + ATP + 1-phosphatidyl-1D-myo-inositol 4-phosphate (1-18:1, 2-16:1) -> ADP + 1-phosphatidyl-1D-myo-inositol 4,5-bisphosphate (1-18:1, 2-16:1) in the cell envelope. PI 4-P 5-kinase (1-18:1, 2-16:1), cell envelope (EC 2.7.1.68), encoded by MSS4. PMID 22345606. model.S(600,1555) curated (PR #222)
- 1-phosphatidyl-1D-myo-inositol 4,5-bisphosphate (1-18:1, 2-16:1) + H2O -> 2 H+ + 1-phosphatidyl-1D-myo-inositol 4-phosphate (1-18:1, 2-16:1) + phosphate in the cell envelope. PI 4,5-P2 phosphatase (1-18:1, 2-16:1), cell envelope (EC 3.1.3.-, 3.1.3.36), encoded by INP51 or INP52 or INP53. PMID 22345606. model.S(600,1869) curated (PR #222)
- 1-phosphatidyl-1D-myo-inositol 4-phosphate (1-18:1, 2-16:1) + H2O -> 2 H+ + 1-phosphatidyl-1D-myo-inositol (1-18:1, 2-16:1) + phosphate in the cell envelope. PI 4-P phosphatase (1-18:1, 2-16:1), cell envelope (EC 3.1.3.-, 3.1.3.36), encoded by INP52 or INP53. PMID 22345606. model.S(600,1821) curated (PR #222)
- H+ + ATP + 1-phosphatidyl-1D-myo-inositol 4-phosphate (1-16:0, 2-18:1) -> ADP + 1-phosphatidyl-1D-myo-inositol 4,5-bisphosphate (1-16:0, 2-18:1) in the cell envelope. PI 4-P 5-kinase (1-16:0, 2-18:1), cell envelope (EC 2.7.1.68), encoded by MSS4. PMID 22345606. model.S(600,1556) curated (PR #222)
- 1-phosphatidyl-1D-myo-inositol 4,5-bisphosphate (1-16:0, 2-18:1) + H2O -> 2 H+ + 1-phosphatidyl-1D-myo-inositol 4-phosphate (1-16:0, 2-18:1) + phosphate in the cell envelope. PI 4,5-P2 phosphatase (1-16:0, 2-18:1), cell envelope (EC 3.1.3.-, 3.1.3.36), encoded by INP51 or INP52 or INP53. PMID 22345606. model.S(600,1870) curated (PR #222)
- 1-phosphatidyl-1D-myo-inositol 4-phosphate (1-16:0, 2-18:1) + H2O -> 2 H+ + 1-phosphatidyl-1D-myo-inositol (1-16:0, 2-18:1) + phosphate in the cell envelope. PI 4-P phosphatase (1-16:0, 2-18:1), cell envelope (EC 3.1.3.-, 3.1.3.36), encoded by INP52 or INP53. PMID 22345606. model.S(600,1822) curated (PR #222)
- H+ + ATP + 1-phosphatidyl-1D-myo-inositol 4-phosphate (1-16:1, 2-18:1) -> ADP + 1-phosphatidyl-1D-myo-inositol 4,5-bisphosphate (1-16:1, 2-18:1) in the cell envelope. PI 4-P 5-kinase (1-16:1, 2-18:1), cell envelope (EC 2.7.1.68), encoded by MSS4. PMID 22345606. model.S(600,1557) curated (PR #222)
- 1-phosphatidyl-1D-myo-inositol 4,5-bisphosphate (1-16:1, 2-18:1) + H2O -> 2 H+ + 1-phosphatidyl-1D-myo-inositol 4-phosphate (1-16:1, 2-18:1) + phosphate in the cell envelope. PI 4,5-P2 phosphatase (1-16:1, 2-18:1), cell envelope (EC 3.1.3.-, 3.1.3.36), encoded by INP51 or INP52 or INP53. PMID 22345606. model.S(600,1871) curated (PR #222)
- 1-phosphatidyl-1D-myo-inositol 4-phosphate (1-16:1, 2-18:1) + H2O -> 2 H+ + 1-phosphatidyl-1D-myo-inositol (1-16:1, 2-18:1) + phosphate in the cell envelope. PI 4-P phosphatase (1-16:1, 2-18:1), cell envelope (EC 3.1.3.-, 3.1.3.36), encoded by INP52 or INP53. PMID 22345606. model.S(600,1823) curated (PR #222)
- H+ + ATP + 1-phosphatidyl-1D-myo-inositol 4-phosphate (1-18:0, 2-18:1) -> ADP + 1-phosphatidyl-1D-myo-inositol 4,5-bisphosphate (1-18:0, 2-18:1) in the cell envelope. PI 4-P 5-kinase (1-18:0, 2-18:1), cell envelope (EC 2.7.1.68), encoded by MSS4. PMID 22345606. model.S(600,1558) curated (PR #222)
- 1-phosphatidyl-1D-myo-inositol 4,5-bisphosphate (1-18:0, 2-18:1) + H2O -> 2 H+ + 1-phosphatidyl-1D-myo-inositol 4-phosphate (1-18:0, 2-18:1) + phosphate in the cell envelope. PI 4,5-P2 phosphatase (1-18:0, 2-18:1), cell envelope (EC 3.1.3.-, 3.1.3.36), encoded by INP51 or INP52 or INP53. PMID 22345606. model.S(600,1872) curated (PR #222)
- 1-phosphatidyl-1D-myo-inositol 4-phosphate (1-18:0, 2-18:1) + H2O -> 2 H+ + 1-phosphatidyl-1D-myo-inositol (1-18:0, 2-18:1) + phosphate in the cell envelope. PI 4-P phosphatase (1-18:0, 2-18:1), cell envelope (EC 3.1.3.-, 3.1.3.36), encoded by INP52 or INP53. PMID 22345606. model.S(600,1824) curated (PR #222)
- H+ + ATP + 1-phosphatidyl-1D-myo-inositol 4-phosphate (1-18:1, 2-18:1) -> ADP + 1-phosphatidyl-1D-myo-inositol 4,5-bisphosphate (1-18:1, 2-18:1) in the cell envelope. PI 4-P 5-kinase (1-18:1, 2-18:1), cell envelope (EC 2.7.1.68), encoded by MSS4. PMID 22345606. model.S(600,1559) curated (PR #222)
- 1-phosphatidyl-1D-myo-inositol 4,5-bisphosphate (1-18:1, 2-18:1) + H2O -> 2 H+ + 1-phosphatidyl-1D-myo-inositol 4-phosphate (1-18:1, 2-18:1) + phosphate in the cell envelope. PI 4,5-P2 phosphatase (1-18:1, 2-18:1), cell envelope (EC 3.1.3.-, 3.1.3.36), encoded by INP51 or INP52 or INP53. PMID 22345606. model.S(600,1873) curated (PR #222)
- 1-phosphatidyl-1D-myo-inositol 4-phosphate (1-18:1, 2-18:1) + H2O -> 2 H+ + 1-phosphatidyl-1D-myo-inositol (1-18:1, 2-18:1) + phosphate in the cell envelope. PI 4-P phosphatase (1-18:1, 2-18:1), cell envelope (EC 3.1.3.-, 3.1.3.36), encoded by INP52 or INP53. PMID 22345606. model.S(600,1825) curated (PR #222)

Subsystem: Inositol phosphate metabolism